# Cardiolipin Biosynthesis CL(8:0/13:0/a-21:0/24:0) (SMP0228726)

Organism: Homo sapiens
Category: Metabolite Pathway / Metabolic

## Description
Cardiolipin (CL) is an important component of the inner mitochondrial membrane where it constitutes about 20% of the total lipid composition. It is essential for the optimal function of numerous enzymes that are involved in mitochondrial energy metabolism (Wikipedia). Cardiolipin biosynthesis occurs mainly in the mitochondria, but there also exists an alternative synthesis route for CDP-diacylglycerol that takes place in the endoplasmic reticulum. This second route may supplement this pathway. All membrane-localized enzymes are coloured dark green in the image. First, dihydroxyacetone phosphate (or glycerone phosphate) from glycolysis is used by the cytosolic enzyme glycerol-3-phosphate dehydrogenase [NAD(+)] to synthesize sn-glycerol 3-phosphate. Second, the mitochondrial outer membrane enzyme glycerol-3-phosphate acyltransferase esterifies an acyl-group to the sn-1 position of sn-glycerol 3-phosphate to form 1-acyl-sn-glycerol 3-phosphate (lysophosphatidic acid or LPA). Third, the enzyme 1-acyl-sn-glycerol-3-phosphate acyltransferase converts LPA into phosphatidic acid (PA or 1,2-diacyl-sn-glycerol 3-phosphate) by esterifying an acyl-group to the sn-2 position of the glycerol backbone. PA is then transferred to the inner mitochondrial membrane to continue cardiolipin synthesis. Fourth, magnesium-dependent phosphatidate cytidylyltransferase catalyzes the conversion of PA into CDP-diacylglycerol. Fifth, CDP-diacylglycerol--glycerol-3-phosphate 3-phosphatidyltransferase synthesizes phosphatidylglycerophosphate (PGP). Sixth, phosphatidylglycerophosphatase and protein-tyrosine phosphatase dephosphorylates PGP to form phosphatidylglycerol (PG). Last, cardiolipin synthase catalyzes the synthesis of cardiolipin by transferring a phosphatidyl group from a second CDP-diacylglycerol to PG. It requires a divalent metal cation cofactor.

## Reactions among these elements
1. Dihydroxyacetone phosphate + NADH => Glycerol 3-phosphate + NAD; catalyst: Glycerol-3-phosphate dehydrogenase [NAD(+)], cytoplasmic (GPD1)
2. Octanoyl-CoA + Glycerol 3-phosphate => Coenzyme A + LysoPA(8:0/0:0); catalyst: Glycerol-3-phosphate acyltransferase (GPAM)
3. LysoPA(8:0/0:0) + Tridecanoyl-CoA => Coenzyme A + PA(8:0/13:0); catalyst: 1-Acyl-sn-glycerol-3-phosphate acyltransferase epsilon

## Proteins
Glycerol-3-phosphate dehydrogenase [NAD(+)], cytoplasmic (GPD1, P21695); 1-Acyl-sn-glycerol-3-phosphate acyltransferase epsilon (AGPAT5, Q9NUQ2); Phosphatidate cytidylyltransferase 2 (CDS2, O95674); CDP-diacylglycerol--glycerol-3-phosphate 3-phosphatidyltransferase, mitochondrial (PGS1, Q32NB8); Phosphatidylglycerophosphatase and protein-tyrosine phosphatase 1 (PTPMT1, Q8WUK0); Cardiolipin synthase (CRLS1, Q9UJA2); Glycerol-3-phosphate acyltransferase

## Genes in the diagram
GPAM

## Metabolites
Coenzyme A; Cytidine monophosphate; Cytidine triphosphate; Dihydroxyacetone phosphate; Glycerol 3-phosphate; Hydrogen Ion; LysoPA(8:0/0:0); NAD; NADH; Octanoyl-CoA; PA(8:0/13:0); PG(16:0/16:0); Phosphate; Pyrophosphate; Tridecanoyl-CoA; Water

## References
PMID 16678169, PMID 21173190, PMID 22409430, PMID 18238778, PMID 24549054, PMID 7772607, PMID 14702039, PMID 17974005